One subsystem of Microcystis_aeruginosa_SPC_777_net_KBase_model (jackmeersman/ComputationalBiologyResearch), a genome-scale metabolic model of Microcystis aeruginosa: 45 reactions and 56 genes.
The model file names no subsystems; reactions are grouped by the subsystem or pathway that their identifiers have in BiGG, VMH, KEGG or MetaCyc, so a group may be only a fragment of its pathway.

1. guanosine 3 5 bisdiphosphate 3 diphosphohydrolase, EC 3.1.7.2
   H2O + Guanosine 3',5'-bis(diphosphate) => PPi + GDP  (cytosol_0)
   Genes: kb|g.32213.CDS.1140

2. ATP:AMP phosphotransferase, EC 2.7.4.3
   ATP + AMP + H+ <=> 2 ADP  (cytosol_0)
   Genes: kb|g.32213.CDS.4801

3. 1-(5-Phospho-D-ribosyl)-5-amino-4-imidazolecarboxylate carboxy-lyase, EC 4.1.1.21
   H+ + 5'-Phosphoribosyl-4-carboxy-5-aminoimidazole => CO2 + AIR  (cytosol_0)
   Genes: ((kb|g.32213.CDS.5214) and (kb|g.32213.CDS.5668)) or ((kb|g.32213.CDS.5668)) or ((kb|g.32213.CDS.5214))

4. 2 Formamido N1 5 phosphoribosylacetamidine cyclo ligase ADP forming, EC 6.3.3.1
   ATP + 5'-Phosphoribosylformylglycinamidine <=> ADP + Phosphate + H+ + AIR  (cytosol_0)
   Genes: ((kb|g.32213.CDS.4881)) or ((kb|g.32213.CDS.4881))

5. 2'-Deoxyguanosine 5'-monophosphate phosphohydrolase, EC 3.1.3.5
   H2O + dGMP => Phosphate + Deoxyguanosine  (cytosol_0)
   Genes: kb|g.32213.CDS.2731 or kb|g.32213.CDS.4195 or kb|g.32213.CDS.4559 or kb|g.32213.CDS.2519 or kb|g.32213.CDS.4762

6. 5 phosphoribosylamine diphosphate phospho alpha D ribosyltransferase glutamate amidating, EC 2.4.2.14
   H2O + L-Glutamine + PRPP => PPi + L-Glutamate + H+ + 5-Phosphoribosylamine  (cytosol_0)
   Genes: ((kb|g.32213.CDS.1532)) or ((kb|g.32213.CDS.4489))

7. 5-Phospho-D-ribosylamine:glycine ligase (ADP-forming), EC 6.3.4.13
   ATP + Glycine + 5-Phosphoribosylamine => ADP + Phosphate + H+ + GAR  (cytosol_0)
   Genes: kb|g.32213.CDS.2009

8. 10 Formyltetrahydrofolate 5 phosphoribosylglycinamide formyltransferase, EC 2.1.2.2
   10-Formyltetrahydrofolate + GAR <=> H+ + Tetrahydrofolate + N-Formyl-GAR  (cytosol_0)
   Genes: ((kb|g.32213.CDS.5283)) or ((kb|g.32213.CDS.5283))

9. 10 Formyltetrahydrofolate 5 phosphoribosyl 5 amino 4 imidazolecarboxamide formyltransferase, EC 2.1.2.3
   10-Formyltetrahydrofolate + AICAR <=> Tetrahydrofolate + FAICAR  (cytosol_0)
   Genes: (kb|g.32213.CDS.5506) and (kb|g.32213.CDS.5506)

10. IMP 1,2-hydrolase (decyclizing), EC 2.1.2.3, 3.5.4.10
   H2O + IMP <=> FAICAR  (cytosol_0)
   Genes: (kb|g.32213.CDS.5506) and (kb|g.32213.CDS.5506)

11. 5 Phosphoribosylformylglycinamide L glutamine amido ligase ADP forming, EC 6.3.5.3
   H2O + ATP + L-Glutamine + N-Formyl-GAR => ADP + Phosphate + L-Glutamate + H+ + 5'-Phosphoribosylformylglycinamidine  (cytosol_0)
   Genes: (kb|g.32213.CDS.1884) and (kb|g.32213.CDS.4820) and (kb|g.32213.CDS.4754)

12. ATP GDP phosphotransferase, EC 2.7.4.6
   ATP + GDP <=> ADP + GTP  (cytosol_0)
   Genes: kb|g.32213.CDS.2838

13. Adenosine 5'-monophosphate phosphohydrolase, EC 3.1.3.5
   H2O + AMP => Phosphate + Adenosine  (cytosol_0)
   Genes: kb|g.32213.CDS.4559 or kb|g.32213.CDS.2519 or kb|g.32213.CDS.4762 or kb|g.32213.CDS.2731 or kb|g.32213.CDS.4195

14. Adenosine ribohydrolase, EC 3.2.2.1, 3.2.2.7, 3.2.2.8
   H2O + Adenosine <=> D-Ribose + Adenine  (cytosol_0)
   Genes: kb|g.32213.CDS.2521 or kb|g.32213.CDS.3638

15. AMP diphosphate phospho D ribosyltransferase, EC 2.4.2.7, 2.4.2.8
   PRPP + Adenine => PPi + AMP + H+  (cytosol_0)
   Genes: kb|g.32213.CDS.4180

16. ATP:adenosine 5'-phosphotransferase, EC 2.7.1.20, 2.7.1.74
   ATP + Adenosine <=> ADP + AMP + H+  (cytosol_0)
   Genes: kb|g.32213.CDS.145

17. Adenosine aminohydrolase, EC 3.5.4.4
   H2O + H+ + Adenosine => NH3 + Inosine  (cytosol_0)
   Genes: kb|g.32213.CDS.2227

18. IMP:L-aspartate ligase (GDP-forming), EC 6.3.4.4
   GTP + L-Aspartate + IMP => Phosphate + GDP + 2 H+ + Adenylosuccinate  (cytosol_0)
   Genes: kb|g.32213.CDS.5238

19. N6 1 2 dicarboxyethylAMP AMP lyase fumarate forming, EC 4.3.2.2
   Adenylosuccinate <=> AMP + Fumarate  (cytosol_0)
   Genes: ((kb|g.32213.CDS.1636)) or ((kb|g.32213.CDS.1636))

20. 1 5 Phosphoribosyl 5 amino 4 N succinocarboxamide imidazole AMP lyase, EC 4.3.2.2
   SAICAR <=> H+ + Fumarate + AICAR  (cytosol_0)
   Genes: ((kb|g.32213.CDS.1636)) or ((kb|g.32213.CDS.1636))

21. Inosine 5'-monophosphate phosphohydrolase, EC 3.1.3.5, 3.1.3.99
   H2O + IMP => Phosphate + Inosine  (cytosol_0)
   Genes: kb|g.32213.CDS.4559 or kb|g.32213.CDS.2519 or kb|g.32213.CDS.4762 or kb|g.32213.CDS.2731 or kb|g.32213.CDS.4195

22. ATP:(d)GMP phosphotransferase, EC 2.7.4.12, 2.7.4.8
   ATP + H+ + dGMP <=> ADP + dGDP  (cytosol_0)
   Genes: ((kb|g.32213.CDS.404)) or ((kb|g.32213.CDS.404))

23. ATP dGDP phosphotransferase, EC 2.7.4.6
   ATP + dGDP <=> ADP + dGTP  (cytosol_0)
   Genes: kb|g.32213.CDS.2838

24. 1 5 Phosphoribosyl 5 amino 4 carboxyimidazole L aspartate ligase ADP forming, EC 6.3.2.6
   ATP + L-Aspartate + 5'-Phosphoribosyl-4-carboxy-5-aminoimidazole => ADP + Phosphate + H+ + SAICAR  (cytosol_0)
   Genes: ((kb|g.32213.CDS.612)) or ((kb|g.32213.CDS.4881))

25. ATP IDP phosphotransferase, EC 2.7.4.6
   ATP + IDP <=> ADP + ITP  (cytosol_0)
   Genes: kb|g.32213.CDS.2838

26. ADPribose ribophosphohydrolase, EC 3.6.1.-, 3.6.1.13, 3.6.1.21
   H2O + ADPribose => AMP + 2 H+ + ribose-5-phosphate  (cytosol_0)
   Genes: kb|g.32213.CDS.3932 or kb|g.32213.CDS.4499 or kb|g.32213.CDS.2094 or kb|g.32213.CDS.4388 or kb|g.32213.CDS.1070

27. 2 Deoxyadenosine 5 diphosphate oxidized thioredoxin 2 oxidoreductase, EC 1.17.4.1
   ADP + trdrd => H2O + dADP + trdox  (cytosol_0)
   Genes: ((kb|g.32213.CDS.2261)) or ((kb|g.32213.CDS.2066))

28. ATP dAMP phosphotransferase, EC 2.7.4.11, 2.7.4.3
   ATP + H+ + dAMP <=> ADP + dADP  (cytosol_0)
   Genes: kb|g.32213.CDS.4801

29. ATP dADP phosphotransferase, EC 2.7.4.6
   ATP + dADP <=> ADP + dATP  (cytosol_0)
   Genes: kb|g.32213.CDS.2838

30. ATP:sulfate adenylyltransferase, EC 2.7.7.4
   ATP + Sulfate <=> PPi + APS  (cytosol_0)
   Genes: kb|g.32213.CDS.868

31. ATP:adenylylsulfate 3'-phosphotransferase, EC 2.7.1.25
   ATP + APS <=> ADP + 3-phosphoadenylylsulfate + H+  (cytosol_0)
   Genes: kb|g.32213.CDS.3219

32. ATP GTP 3 diphosphotransferase, EC 2.7.6.5
   ATP + GTP <=> AMP + 2 H+ + Guanosine 5'-triphosphate,3'-diphosphate  (cytosol_0)
   Genes: kb|g.32213.CDS.1140

33. ATP diphosphate lyase cyclizing 3 5 cyclic AMP forming, EC 4.6.1.1
   ATP => PPi + H+ + cAMP  (cytosol_0)
   Genes: ((kb|g.32213.CDS.4205 or kb|g.32213.CDS.1048 or kb|g.32213.CDS.3956)) or ((kb|g.32213.CDS.4205 or kb|g.32213.CDS.1048 or kb|g.32213.CDS.3956))

34. Urea amidohydrolase, EC 3.5.1.5
   H2O + 2 H+ + Urea => CO2 + 2 NH3  (cytosol_0)
   Genes: ((kb|g.32213.CDS.4999) and (kb|g.32213.CDS.1734) and (kb|g.32213.CDS.4771)) or ((kb|g.32213.CDS.4282 or kb|g.32213.CDS.777) and (kb|g.32213.CDS.5157) and (kb|g.32213.CDS.4654) and (kb|g.32213.CDS.34 or kb|g.32213.CDS.5507))

35. IMP:NAD+ oxidoreductase, EC 1.1.1.205
   H2O + NAD + IMP <=> NADH + H+ + XMP  (cytosol_0)
   Genes: kb|g.32213.CDS.4950 or kb|g.32213.CDS.1467 or kb|g.32213.CDS.1021

36. Xanthosine-5'-phosphate:L-glutamine amido-ligase (AMP-forming), EC 6.3.5.2
   H2O + ATP + L-Glutamine + XMP => PPi + AMP + L-Glutamate + 3 H+ + GMP  (cytosol_0)
   Genes: kb|g.32213.CDS.4143 or kb|g.32213.CDS.2171

37. Guanosine 5'-monophosphate phosphohydrolase, EC 3.1.3.5
   H2O + GMP => Phosphate + Guanosine  (cytosol_0)
   Genes: kb|g.32213.CDS.2519 or kb|g.32213.CDS.4762 or kb|g.32213.CDS.4559 or kb|g.32213.CDS.4195 or kb|g.32213.CDS.2731

38. ATP GMP phosphotransferase, EC 2.7.4.8
   ATP + H+ + GMP <=> ADP + GDP  (cytosol_0)
   Genes: ((kb|g.32213.CDS.404)) or ((kb|g.32213.CDS.404))

39. Xanthosine 5'-phosphate phosphohydrolase, EC 3.1.3.5
   H2O + XMP => Phosphate + Xanthosine  (cytosol_0)
   Genes: kb|g.32213.CDS.4762 or kb|g.32213.CDS.2519 or kb|g.32213.CDS.4559 or kb|g.32213.CDS.4195 or kb|g.32213.CDS.2731

40. 2'-Deoxyadenosine 5'-monophosphate phosphohydrolase, EC 3.1.3.5
   H2O + dAMP => Phosphate + Deoxyadenosine  (cytosol_0)
   Genes: kb|g.32213.CDS.4195 or kb|g.32213.CDS.2731 or kb|g.32213.CDS.4762 or kb|g.32213.CDS.2519 or kb|g.32213.CDS.4559

41. Deoxyadenosine aminohydrolase, EC 3.5.4.4
   H2O + H+ + Deoxyadenosine => NH3 + Deoxyinosine  (cytosol_0)
   Genes: kb|g.32213.CDS.2227

42. 2 Deoxyguanosine 5 diphosphate oxidized thioredoxin 2 oxidoreductase, EC 1.17.4.1
   GDP + trdrd => H2O + dGDP + trdox  (cytosol_0)
   Genes: ((kb|g.32213.CDS.2261)) or ((kb|g.32213.CDS.2066))

43. 5-Hydroxyisourate amidohydrolase, EC 3.5.2.17
   H2O + 5-Hydroxyisourate => H+ + 5-Hydroxy-2-oxo-4-ureido-2,5-dihydro-1H-imidazole-5-carboxylate  (cytosol_0)
   Genes: kb|g.32213.CDS.5372 or kb|g.32213.CDS.5710

44. rxn04457
   5-Hydroxy-2-oxo-4-ureido-2,5-dihydro-1H-imidazole-5-carboxylate => CO2 + (R)-Allantoin  (cytosol_0)
   Genes: unknown gene

45. Guanine aminohydrolase, EC 3.5.4.3
   H2O + H+ + Guanine => NH3 + XAN  (cytosol_0)
   Genes: kb|g.32213.CDS.2227

Genes: kb|g.32213.CDS.1636, kb|g.32213.CDS.3219, kb|g.32213.CDS.1140, kb|g.32213.CDS.4801, kb|g.32213.CDS.2519, kb|g.32213.CDS.4762, kb|g.32213.CDS.4559, kb|g.32213.CDS.4195, kb|g.32213.CDS.2731, kb|g.32213.CDS.5214, kb|g.32213.CDS.5668, kb|g.32213.CDS.4143, kb|g.32213.CDS.2171, kb|g.32213.CDS.2521, kb|g.32213.CDS.3638, kb|g.32213.CDS.4180, kb|g.32213.CDS.1532, kb|g.32213.CDS.4489, kb|g.32213.CDS.2838, kb|g.32213.CDS.5238, kb|g.32213.CDS.404, kb|g.32213.CDS.612, kb|g.32213.CDS.4881, kb|g.32213.CDS.5506, kb|g.32213.CDS.3932, kb|g.32213.CDS.4499, kb|g.32213.CDS.2094, kb|g.32213.CDS.4388, kb|g.32213.CDS.1070, kb|g.32213.CDS.2009, kb|g.32213.CDS.2261, kb|g.32213.CDS.2066, kb|g.32213.CDS.868, kb|g.32213.CDS.4205, kb|g.32213.CDS.1048, kb|g.32213.CDS.3956, kb|g.32213.CDS.4999, kb|g.32213.CDS.1734, kb|g.32213.CDS.4771, kb|g.32213.CDS.4282, kb|g.32213.CDS.777, kb|g.32213.CDS.5157, kb|g.32213.CDS.4654, kb|g.32213.CDS.34, kb|g.32213.CDS.5507, kb|g.32213.CDS.4950, kb|g.32213.CDS.1467, kb|g.32213.CDS.1021, kb|g.32213.CDS.1884, kb|g.32213.CDS.4820, kb|g.32213.CDS.4754, kb|g.32213.CDS.145, kb|g.32213.CDS.5372, kb|g.32213.CDS.5710, kb|g.32213.CDS.2227, kb|g.32213.CDS.5283

Subsystem: Purine metabolism